# Phosphatidylcholine Biosynthesis PC(18:1(9Z)/14:0) (SMP0150150, PW151819)

Organism: Bos taurus
Category: Metabolite Pathway / Metabolic
Propagated by homology from SMP0014419

## Summary
Phosphatidylcholines (PC) are a class of phospholipids that incorporate a phosphocholine headgroup into a diacylglycerol backbone. They are the most abundant phospholipid in eukaryotic cell membranes and has both structural and signalling roles. In eukaryotes, there exist two phosphatidylcholine biosynthesis pathways: the Kennedy pathway and the methylation pathway. The Kennedy pathway begins with the direct phosphorylation of free choline into phosphocholine followed by conversion into CDP-choline and subsequently phosphatidylcholine. It is the major synthesis route in animals. The methylation pathway involves the 3 successive methylations of phosphatidylethanolamine to form phosphatidylcholine. The first reaction of the Kennedy pathway involves the cytosol-localized enzyme choline/ethanolamine kinase catalyzing the conversion of choline into phosphocholine. Second, choline-phosphate cytidylyltransferase, localized to the endoplasmic reticulum membrane, catalyzes the conversion of phosphocholine to CDP-choline. Last, choline/ethanolaminephosphotransferase catalyzes phosphatidylcholine biosynthesis from CDP-choline. It requires either magnesium or manganese ions as cofactors. A parallel Kennedy pathway forms phosphatidylethanolamine from ethanolamine - the only difference being a different enzyme, ethanolamine-phosphate cytidylyltransferase, catalyzing the second step. Phosphatidylethanolamine is also synthesized from phosphatidylserine in the mitochondrial membrane by phosphatidylserine decarboxylase. Phosphatidylethanolamine funnels into the methylation pathway in which phosphatidylethanolamine N-methyltransferase (PEMT) then catalyzes three sequential N-methylation steps to convert phosphatidylethanolamine to phosphatidylcholine. PEMT uses S-adenosyl-L-methionine as a methyl donor.

## Reactions among these elements
1. Ethanolamine + Adenosine triphosphate => O-Phosphoethanolamine + Adenosine diphosphate + Hydrogen Ion; catalysed by Choline/ethanolamine kinase
2. Cytidine triphosphate + O-Phosphoethanolamine => Pyrophosphate + CDP-ethanolamine; catalysed by Ethanolamine-phosphate cytidylyltransferase (PCYT2)
3. CDP-ethanolamine + DG(18:1(9Z)/14:0/0:0) => Cytidine monophosphate + PE(18:1(9Z)/14:0); catalysed by Choline/ethanolaminephosphotransferase
4. S-Adenosylmethionine + PE(18:1(9Z)/14:0) => S-Adenosylhomocysteine + PE-NMe(18:1(9Z)/14:0); catalysed by Phosphatidylethanolamine N-methyltransferase
5. PE-NMe(18:1(9Z)/14:0) + S-Adenosylmethionine => PE-NMe2(18:1(9Z)/14:0) + S-Adenosylhomocysteine; catalysed by Phosphatidylethanolamine N-methyltransferase
6. S-Adenosylmethionine + PE-NMe2(18:1(9Z)/14:0) => S-Adenosylhomocysteine + PC(18:1(9Z)/14:0); catalysed by Phosphatidylethanolamine N-methyltransferase
7. Choline + Adenosine triphosphate => Phosphorylcholine + Adenosine diphosphate; catalysed by Choline/ethanolamine kinase
8. Phosphorylcholine + Cytidine triphosphate + Hydrogen Ion => CDP-Choline + Pyrophosphate; catalysed by Choline-phosphate cytidylyltransferase (PCYT2)
9. CDP-Choline + DG(18:1(9Z)/14:0/0:0) => Cytidine monophosphate + Hydrogen Ion + PC(18:1(9Z)/14:0); catalysed by Choline/ethanolaminephosphotransferase
10. Phosphorylcholine => CDP-Choline; catalysed by Choline-phosphate cytidylyltransferase A (PCYT2)
11. PS(18:1(9Z)/14:0) + Hydrogen Ion => PE(18:1(9Z)/14:0) + Carbon dioxide; catalysed by phosphatidylserine decarboxylase, Phosphatidylserine decarboxylase

## Proteins
Ethanolamine-phosphate cytidylyltransferase (PCYT2, Q5EA75); Phosphatidylethanolamine N-methyltransferase (PEMT, Q7YRH6); Choline-phosphate cytidylyltransferase; Choline/ethanolamine kinase; Choline/EthanolaminePhosphoTransferase

## Genes in the diagram
CHKA, CHPT1

## Metabolites
Adenosine diphosphate; Adenosine triphosphate; Carbon dioxide; CDP-Choline; CDP-ethanolamine; Choline; Cytidine monophosphate; Cytidine triphosphate; DG(18:1(9Z)/14:0/0:0); Ethanolamine; Hydrogen Ion; O-Phosphoethanolamine; PC(18:1(9Z)/14:0); PE(18:1(9Z)/14:0); PE-NMe(18:1(9Z)/14:0); PE-NMe2(18:1(9Z)/14:0); Phosphorylcholine; PS(18:1(9Z)/14:0); Pyrophosphate; S-Adenosylhomocysteine; S-Adenosylmethionine

## References
PMID 16305752, PMID 19393038, PMID 6859873